One subsystem of 638_or_mb1_mdr_rdr_dp_mb2_lib_bz_fix (emmaatlls/git_repository_emma), a genome-scale metabolic model of an organism or community that the file does not name: 22 reactions and 27 genes.
The model file names no subsystems; reactions are grouped by the subsystem or pathway that their identifiers have in BiGG, VMH, KEGG or MetaCyc, so a group may be only a fragment of its pathway.

- H2O + Indole 3 acetaldehyde + NADP+ → 2 H+ + Indole 3 acetate + NADPH in the cytosol. Aldehyde dehydrogenase  indole 3 acetaldehyde  NADP (EC 1.2.1.5), encoded by PIEJJB_03508.
- H2O + 2 Phenylacetamide → Ammonium + Phenylacetic acid in the cytosol. Amidase (EC 3.5.1.11, 3.5.1.4), encoded by PIEJJB_03269.
- D-Erythrose 4-phosphate + H2O + Phosphoenolpyruvate → 2-Dehydro-3-deoxy-D-arabino-heptonate 7-phosphate + Phosphate in the cytosol. 3-deoxy-D-arabino-heptulosonate 7-phosphate synthetase (EC 2.5.1.54), encoded by PIEJJB_00628.
- 2-Dehydro-3-deoxy-D-arabino-heptonate 7-phosphate → 3-Dehydroquinate + Phosphate in the cytosol. 3-dehydroquinate synthase (EC 4.2.3.4), encoded by PIEJJB_00262.
- 3-Dehydroquinate → 3-Dehydroshikimate + H2O in the cytosol. 3-dehydroquinate dehydratase, irreversible (EC 4.2.1.10), encoded by PIEJJB_00263 or PIEJJB_02596.
- 3-Dehydroshikimate + H+ + NADPH ⇌ NADP+ + Shikimate in the cytosol. Shikimate dehydrogenase (EC 1.1.1.25, 1.1.1.282), encoded by PIEJJB_00247.
- ATP + Shikimate → ADP + H+ + Shikimate 5-phosphate in the cytosol. Shikimate kinase (EC 2.7.1.71), encoded by PIEJJB_00261 or PIEJJB_02834.
- Phosphoenolpyruvate + Shikimate 5-phosphate ⇌ 5-O-(1-Carboxyvinyl)-3-phosphoshikimate + Phosphate in the cytosol. 3-phosphoshikimate 1-carboxyvinyltransferase (EC 2.5.1.19), encoded by PIEJJB_02296 or PIEJJB_03470.
- 5-O-(1-Carboxyvinyl)-3-phosphoshikimate → Chorismate + Phosphate in the cytosol. Chorismate synthase (EC 4.2.3.5), encoded by PIEJJB_00259.
- Chorismate + L-Glutamine → Anthranilate + L-Glutamate + H+ + Pyruvate in the cytosol. Anthranilate synthase (EC 4.1.3.27), encoded by PIEJJB_00210 or PIEJJB_00464 or PIEJJB_02235.
- Anthranilate + 5-Phospho-alpha-D-ribose 1-diphosphate → Diphosphate + N-(5-Phospho-D-ribosyl)anthranilate in the cytosol. Anthranilate phosphoribosyltransferase (EC 2.4.2.18), encoded by PIEJJB_00637.
- N-(5-Phospho-D-ribosyl)anthranilate → 1-(2-Carboxyphenylamino)-1-deoxy-D-ribulose 5-phosphate in the cytosol. Phosphoribosylanthranilate isomerase (irreversible) (EC 5.3.1.24), encoded by PIEJJB_03855.
- 1-(2-Carboxyphenylamino)-1-deoxy-D-ribulose 5-phosphate + H+ → C'-(3-Indolyl)-glycerol 3-phosphate + CO2 + H2O in the cytosol. Indole-3-glycerol-phosphate synthase (EC 4.1.1.48), encoded by PIEJJB_00458.
- C'-(3-Indolyl)-glycerol 3-phosphate + L-Serine → Glyceraldehyde 3-phosphate + H2O + L-Tryptophan in the cytosol. Tryptophan synthase (indoleglycerol phosphate) (EC 4.2.1.20), encoded by PIEJJB_02053 or (PIEJJB_00456 and PIEJJB_00457).
- C'-(3-Indolyl)-glycerol 3-phosphate → Glyceraldehyde 3-phosphate + Indole in the cytosol. Tryptophan synthase (indoleglycerol phosphate) (EC 4.1.2.8, 4.2.1.20), encoded by PIEJJB_00456 and PIEJJB_00457.
- Indole + L-Serine → H2O + L-Tryptophan in the cytosol. Tryptophan synthase (indole) (EC 4.2.1.122, 4.2.1.20), encoded by PIEJJB_02053 or (PIEJJB_00456 and PIEJJB_00457).
- 2-Oxoglutarate + L-Phenylalanine ⇌ L-Glutamate + Phenylpyruvate in the cytosol. Phenylalanine transaminase (EC 2.6.1.1, 2.6.1.5, 2.6.1.57, 2.6.1.9), encoded by PIEJJB_02357 or PIEJJB_02736 or PIEJJB_02988.
- 2-Oxoglutarate + L-Tyrosine ⇌ 3-(4-Hydroxyphenyl)pyruvate + L-Glutamate in the cytosol. Tyrosine transaminase (EC 2.6.1.1, 2.6.1.5, 2.6.1.57, 2.6.1.9), encoded by PIEJJB_02357 or PIEJJB_02736 or PIEJJB_02988.
- 3-(4-Hydroxyphenyl)pyruvate + L-Glutamate → 2-Oxoglutarate + L-Tyrosine in the cytosol. Tyrosine transaminase  irreversible (EC 2.6.1.1, 2.6.1.5, 2.6.1.57, 2.6.1.9), encoded by PIEJJB_02988.
- Chorismate → Prephenate in the cytosol. Chorismate mutase (EC 5.4.99.5), encoded by PIEJJB_03662.
- NAD+ + Prephenate → 3-(4-Hydroxyphenyl)pyruvate + CO2 + NADH in the cytosol. Prephenate dehydrogenase (EC 1.3.1.12), encoded by PIEJJB_00524 or PIEJJB_03662.
- H+ + Prephenate → CO2 + H2O + Phenylpyruvate in the cytosol. Prephenate dehydratase (EC 4.2.1.51, 4.2.1.91), encoded by PIEJJB_02527.

Subsystem: Tyrosine, Tryptophan, and Phenylalanine Metabolism